Butanoate metabolism - Yersinia pestis A1122
KEGG pathway ypt00650
Organism: Yersinia pestis A1122 (Prokaryotes > Bacteria > Enterobacteria > Yersinia)
Derived from the reference map by orthology, which does not show that the pathway is active here.
Class: Metabolism > Carbohydrate metabolism

## GABA (gamma-Aminobutyrate) shunt (module M00027, partly present)
1) L-Glutamate => 4-Aminobutanoate. Reaction R00261. No gene is listed for this step.
2) 4-Aminobutanoate <=> Succinate semialdehyde. 4-Aminobutanoate + 2-Oxoglutarate <=> Succinate semialdehyde + L-Glutamate (R01648, EC 2.6.1.19). Catalysed by 4-aminobutyrate aminotransferase: A1122_11505.
3) Succinate semialdehyde => Succinate. Succinate semialdehyde + NAD+ + H2O <=> Succinate + NADH + H+ (R00713, EC 1.2.1.16). Catalysed by succinate-semialdehyde dehydrogenase / glutarate-semialdehyde dehydrogenase: A1122_07865, A1122_20345. Alternatively: Succinate semialdehyde + NADP+ + H2O <=> Succinate + NADPH + H+ (R00714, EC 1.2.1.16, 1.2.1.79). Catalysed by succinate-semialdehyde dehydrogenase / glutarate-semialdehyde dehydrogenase: A1122_07865, A1122_20345.

## Further reactions
- Acetoacetyl-CoA + Acetyl-CoA => (S)-3-Hydroxy-3-methylglutaryl-CoA. (S)-3-Hydroxy-3-methylglutaryl-CoA + CoA <=> Acetyl-CoA + H2O + Acetoacetyl-CoA (R01978, EC 2.3.3.10). Catalysed by hydroxymethylglutaryl-CoA synthase: A1122_18635.
- Succinate <=> Fumarate. Quinone + Succinate <=> Hydroquinone + Fumarate (R02164, EC 1.3.5.1). Catalysed by succinate dehydrogenase flavoprotein subunit: sdhA (A1122_19410); succinate dehydrogenase iron-sulfur subunit: sdhB (A1122_19415); succinate dehydrogenase cytochrome b subunit: sdhC (A1122_19400); succinate dehydrogenase membrane anchor subunit: sdhD (A1122_19405); succinate dehydrogenase flavoprotein subunit: A1122_03330; succinate dehydrogenase iron-sulfur subunit: A1122_03335; succinate dehydrogenase subunit C: A1122_03340; succinate dehydrogenase subunit D: A1122_03345.
- (R)-Malate <=> Pyruvate. (R)-Malate + NAD+ <=> Pyruvate + CO2 + NADH + H+ (R00215, EC 1.1.1.83). Catalysed by tartrate dehydrogenase/decarboxylase / D-malate dehydrogenase: A1122_13655.
- Pyruvate => Acetyl-CoA. Acetyl-CoA + Formate <=> CoA + Pyruvate (R00212, EC 2.3.1.54). Catalysed by formate C-acetyltransferase: A1122_19040.
- Pyruvate => (S)-2-Acetolactate. (S)-2-Acetolactate + CO2 <=> 2 Pyruvate (R00226, EC 2.2.1.6). Catalysed by acetolactate synthase I/II/III large subunit: A1122_02380, A1122_06310, A1122_14675; acetolactate synthase I/III small subunit: ilvH (A1122_02375), A1122_14670; acetolactate synthase II small subunit: ilvM (A1122_06315).
- Pyruvate => Acetyl-CoA. 2 Reduced ferredoxin + Acetyl-CoA + CO2 + 2 H+ <=> 2 Oxidized ferredoxin + Pyruvate + CoA (R01196, EC 1.2.7.1). Catalysed by pyruvate-ferredoxin/flavodoxin oxidoreductase: A1122_14475.
- Butanal => Butanoyl-CoA. Butanal + CoA + NAD+ <=> Butanoyl-CoA + NADH + H+ (R01172, EC 1.2.1.10). Catalysed by acetaldehyde dehydrogenase / alcohol dehydrogenase: A1122_15255.
- Crotonoyl-CoA => Butanoyl-CoA. Butanoyl-CoA + NAD+ <=> Crotonoyl-CoA + NADH + H+ (R01171, EC 1.3.1.44). Catalysed by enoyl-[acyl-carrier protein] reductase / trans-2-enoyl-CoA reductase (NAD+): A1122_05295.
- Crotonoyl-CoA <=> (S)-3-Hydroxybutanoyl-CoA. (S)-3-Hydroxybutanoyl-CoA <=> Crotonoyl-CoA + H2O (R03026, EC 4.2.1.17). Catalysed by 3-hydroxyacyl-CoA dehydrogenase / enoyl-CoA hydratase / 3-hydroxybutyryl-CoA epimerase: fadJ (A1122_12310); 3-hydroxyacyl-CoA dehydrogenase / enoyl-CoA hydratase / 3-hydroxybutyryl-CoA epimerase / enoyl-CoA isomerase: fadB (A1122_07015).
- (S)-3-Hydroxybutanoyl-CoA <=> Acetoacetyl-CoA. (S)-3-Hydroxybutanoyl-CoA + NAD+ <=> Acetoacetyl-CoA + NADH + H+ (R01975, EC 1.1.1.35). Catalysed by 3-hydroxyacyl-CoA dehydrogenase / enoyl-CoA hydratase / 3-hydroxybutyryl-CoA epimerase: fadJ; 3-hydroxyacyl-CoA dehydrogenase / enoyl-CoA hydratase / 3-hydroxybutyryl-CoA epimerase / enoyl-CoA isomerase: fadB.
- (S)-3-Hydroxybutanoyl-CoA <=> (R)-3-Hydroxybutanoyl-CoA (R03276, EC 5.1.2.3). Catalysed by 3-hydroxyacyl-CoA dehydrogenase / enoyl-CoA hydratase / 3-hydroxybutyryl-CoA epimerase: fadJ; 3-hydroxyacyl-CoA dehydrogenase / enoyl-CoA hydratase / 3-hydroxybutyryl-CoA epimerase / enoyl-CoA isomerase: fadB.
